C_symbiosum (DriesClose/Validation-PaRMMoSaHN): benzoate biosynthesis II (CoA-independent, non-beta-oxidative)
Organism: an organism or community that the file does not name
3 reactions and 4 genes.

1. L-phenylalanine ammonia-lyase (trans-cinnamate-forming) (rxn00495_c0), EC 4.3.1.23, 4.3.1.25
   L-Phenylalanine → NH3 + (E)-Cinnamate  (cytosol)
   Genes: NOEMGP_00750 or NOEMGP_14320 or NOEMGP_14590 or NOEMGP_16815
   KEGG R00697; MetaNetX MNXR106649

2. 4-hydroxybenzaldehyde:NAD+ oxidoreductase (rxn00957_c0), EC 1.2.1.64
   H2O + NAD + p-Hydroxybenzaldehyde ⇌ 2 H+ + NADH + 4-Hydroxybenzoate  (cytosol)
   KEGG R01293; MetaNetX MNXR105209

3. 3-hydroxybenzaldehyde:NAD+ oxidoreductase (rxn07482_c0), EC 1.2.1.64
   H2O + NAD + 3-Hydroxybenzaldehyde ⇌ 2 H+ + NADH + 3-Hydroxybenzoate  (cytosol)
   KEGG R07667; MetaNetX MNXR111262